2015_04_02_model (marichards/methanococcus): Exchange and demand reactions
Organism: an organism or community that the file does not name
49 reactions.

Boundary reactions, extracellular space, both ways: Mg; Phosphate; K; Fe2; Cl-; Co2; Thiamin; fe3; H2O; CO2; Zn2; Nicotinamide_ribonucleotide; Folate; Cu2; Mn2; Ca2; octadecenoate; NH3; H2S; Ni2.

Boundary reactions, extracellular space, leaves the system: H; Nitrate; Na; L-Proline; Taurine; BET; HYXN; Cytosine; Uracil; Urea; ddca; Spermine; Dephospho-CoA; Cobinamide; Octadecanoate (n-C18:0); Oxidized_glutathione; Myristic_acid; Acetate; N2.

Boundary reactions, extracellular space, closed by default: L-Glutamine; Formate; O2; L-Alanine; D-Alanine.

Boundary reactions, cytosol, leaves the system: glycogenn-1; Biomass; EX_Methane.

Boundary reactions, cytosol, enters the system: H2.

Boundary reactions, cytosol, both ways: Hydroxypyruvaldehyde_phosphate.